Cell wall biosynthesis in Escherichia coli O26 H11 str CVM9952
Subsystem of AGORA2 Escherichia coli O26 H11 str CVM9952, a genome-scale metabolic model of Escherichia coli O26 H11 str CVM9952, version 2.01. It holds 36 reactions and 23 genes.

reaction | equation | compartment | EC | gene rule | PMID
Ethanolamine ammonia-lyase | Ethanolamine → Acetaldehyde + Ammonium | cytosol | 4.3.1.7 | BD54_RS08685 or BD54_RS08680 | -
glucosamine-1-phosphate N-acetyltransferase | Acetyl-CoA + D-Glucosamine 1-phosphate → N-Acetyl-D-glucosamine 1-phosphate + CoA + H+ | cytosol | 2.3.1.157 | 1163738.3.4703_5_4.peg | -
glutamine synthetase (uaaAgld) | ATP + Ammonium + Undecaprenyl-diphospho-N-acetylmuramoyl-(N-acetylglucosamine)-L-alanyl-D-glutamyl-L-lysyl-D-alanyl-D-alanine → ADP + H+ + phosphate + Undecaprenyl-diphospho-N-acetylmuramoyl-(N-acetylglucosamine)-L-alanyl-D-glutaminyl-L-lysyl-D-alanyl-D-alanine | cytosol | 6.3.1.2 | BD54_RS08015 | -
3-hydroxybutyryl-CoA dehydrogenase | 3-hydroxyadipyl-CoA + NAD+ → 2 H+ + NADH + 3-Oxoadipyl-CoA | cytosol | 1.1.1.157 | - | -
Hexadecanoyl(palmitoyl)-glycerol-3-phosphate O-acyltransferase | Glycerol 3-phosphate + fa6coa,Iso-C16:0 CoA Isohexadecanoyl-CoA ⇌ 1-hexadecanoyl-sn-glycerol 3-phosphate + CoA | cytosol | - | BD54_RS26890 or (BD54_RS24255 and BD54_RS09895) | -
phosphoglucosamine mutase | D-Glucosamine 1-phosphate ⇌ D-Glucosamine 6-phosphate | cytosol | 5.4.2.10 | 1163738.3.4278_3.peg | -
Stearoyl-glycerol-3-phosphate O-acyltransferase | Glycerol 3-phosphate + Stearoyl-CoA (n-C18:0CoA) → 1-octadecanoyl-sn-glycerol 3-phosphate + CoA | cytosol | - | BD54_RS26890 or (BD54_RS24255 and BD54_RS09895) | -
Tetradecanoyl-CoA(myristoyl)-glycerol-3-phosphate O-acyltransferase | Glycerol 3-phosphate + Tetradecanoyl-CoA (n-C14:0CoA) ⇌ 1-tetradecanoyl-sn-glycerol 3-phosphate + CoA | cytosol | - | BD54_RS26890 or (BD54_RS09895 and BD54_RS24255) | -
dTDP-4-amino-4,6-dideoxy-D-glucose transaminase | dTDP-4-dehydro-6-deoxy-alpha-D-glucose(2-) + L-glutamate → 2-Oxoglutarate + dTDP-4-amino-4,6-dideoxy-D-galactose | cytosol | 2.6.1.59 | BD54_RS22150 | -
dTDP-4-amino-4,6-dideoxy-D-glucose acetyltransferase | Acetyl-CoA + dTDP-4-amino-4,6-dideoxy-D-galactose → CoA + dTDP-4-acetamido-4,6-dideoxy-D-galactose + H+ | cytosol | 2.3.1.210 | BD54_RS22155 | -
DTDP-4-Dehydrorhamnose 3, 5-Epimerase | dTDP-4-dehydro-6-deoxy-alpha-D-glucose(2-) → dTDP-4-dehydro-6-deoxy-L-mannose(2-) | cytosol | 5.1.3.13 | BD54_RS17120 | -
myristoyl-lipoteichoic acid synthesis (n=24), linked, N-acetylglucosamine substituted | Myristoyllipoteichoic acid (n=24), linked, unsubstituted + 24 UDP-N-acetyl-alpha-D-glucosamine(2-) ⇌ 24 H+ + Myristoyllipoteichoic acid (n=24), linked, N-acetyl-D-glucosamine + 24 UDP | cytosol | 2.7.8.- | BD54_RS22185 | -
palmitoyl-lipoteichoic acid synthesis (n=24), linked, N-acetylglucosamine substituted | Palmitoyllipoteichoic acid (n=24), linked, unsubstituted + 24 UDP-N-acetyl-alpha-D-glucosamine(2-) ⇌ 24 H+ + Palmitoyllipoteichoic acid (n=24), linked, N-acetyl-D-glucosamine + 24 UDP | cytosol | 2.7.8.- | BD54_RS22185 | -
stearoyl-lipoteichoic acid synthesis (n=24), linked, N-acetylglucosamine substituted | Stearoyllipoteichoic acid (n=24), linked, unsubstituted + 24 UDP-N-acetyl-alpha-D-glucosamine(2-) ⇌ 24 H+ + Stearoyllipoteichoic acid (n=24), linked, N-acetyl-D-glucosamine + 24 UDP | cytosol | 2.7.8.- | BD54_RS22185 | -
anteisopentadecanoyl-lipoteichoic acid synthesis (n=24), linked, N-acetylglucosamine substituted | Anteisopentadecanoyllipoteichoic acid (n=24), linked, unsubstituted + 24 UDP-N-acetyl-alpha-D-glucosamine(2-) ⇌ Anteisopentadecanoyllipoteichoic acid (n=24), linked, N-acetyl-D-glucosamine + 24 H+ + 24 UDP | cytosol | 2.7.8.- | BD54_RS22185 | -
anteisoheptadecanoyl-lipoteichoic acid synthesis (n=24), linked, N-acetylglucosamine substituted | Anteisoheptadecanoyllipoteichoic acid (n=24), linked, unsubstituted + 24 UDP-N-acetyl-alpha-D-glucosamine(2-) ⇌ Anteisoheptadecanoyllipoteichoic acid (n=24), linked, N-acetyl-D-glucosamine + 24 H+ + 24 UDP | cytosol | 2.7.8.- | BD54_RS22185 | -
isotetradecanoyl-lipoteichoic acid synthesis (n=24), linked, N-acetylglucosamine substituted | Isotetradecanoyllipoteichoic acid (n=24), linked, unsubstituted + 24 UDP-N-acetyl-alpha-D-glucosamine(2-) ⇌ 24 H+ + Isotetradecanoyllipoteichoic acid (n=24), linked, N-acetyl-D-glucosamine + 24 UDP | cytosol | 2.7.8.- | BD54_RS22185 | -
isopentadecanoyl-lipoteichoic acid synthesis (n=24), linked, N-acetylglucosamine substituted | Isopentadecanoyllipoteichoic acid (n=24), linked, unsubstituted + 24 UDP-N-acetyl-alpha-D-glucosamine(2-) ⇌ 24 H+ + Isopentadecanoyllipoteichoic acid (n=24), linked, N-acetyl-D-glucosamine + 24 UDP | cytosol | 2.7.8.- | BD54_RS22185 | -
isohexadecanoyl-lipoteichoic acid synthesis (n=24), linked, N-acetylglucosamine substituted | Isohexadecanoyllipoteichoic acid (n=24), linked, unsubstituted + 24 UDP-N-acetyl-alpha-D-glucosamine(2-) ⇌ 24 H+ + Isohexadecanoyllipoteichoic acid (n=24), linked, N-acetyl-D-glucosamine + 24 UDP | cytosol | 2.7.8.- | BD54_RS22185 | -
isoheptadecanoyl-lipoteichoic acid synthesis (n=24), linked, N-acetylglucosamine substituted | Isoheptadecanoyllipoteichoic acid (n=24), linked, unsubstituted + 24 UDP-N-acetyl-alpha-D-glucosamine(2-) ⇌ 24 H+ + Isoheptadecanoyllipoteichoic acid (n=24), linked, N-acetyl-D-glucosamine + 24 UDP | cytosol | 2.7.8.- | BD54_RS22185 | -
UDP-N-acetylenolpyruvoylglucosamine reductase | H+ + NADPH + UDP-N-acetyl-3-O-(1-carboxyvinyl)-D-glucosamine → NADP+ + UDP-N-acetylmuramate | cytosol | 1.1.1.158 | BD54_RS23740 | -
UDP-N-acetylmuramoyl-L-alanine synthetase | L-alanine + ATP + UDP-N-acetylmuramate → ADP + H+ + phosphate + UDP-N-acetylmuramoyl-L-alanine | cytosol | 6.3.2.8 | BD54_RS18830 | -
UDP-N-acetylmuramoyl-L-alanyl-D-glutamate synthetase | ATP + D-Glutamate + UDP-N-acetylmuramoyl-L-alanine → ADP + H+ + phosphate + UDP-N-acetylmuramoyl-L-alanyl-D-glutamate | cytosol | 6.3.2.9 | BD54_RS18815 | -
UDP-N-acetylmuramoyl-L-alanyl-D-glutamyl-meso-2,6-diaminopimelate synthetase | meso-2,6-Diaminoheptanedioate + ATP + UDP-N-acetylmuramoyl-L-alanyl-D-glutamate → ADP + H+ + phosphate + UDP-N-acetylmuramoyl-L-alanyl-D-gamma-glutamyl-meso-2,6-diaminopimelate | cytosol | 6.3.2.13 | BD54_RS18800 | -
UDP-N-acetylmuramoyl-L-alanyl-D-glutamyl-meso-2,6-diaminopimeloyl-D-alanyl-D-alanine synthetase | D-Alanyl-D-alanine + ATP + UDP-N-acetylmuramoyl-L-alanyl-D-gamma-glutamyl-meso-2,6-diaminopimelate → ADP + H+ + phosphate + UDP-N-acetylmuramoyl-L-alanyl-D-glutamyl-meso-2,6-diaminopimeloyl-D-alanyl-D-alanine | cytosol | 6.3.2.15 | - | -
phospho-N-acetylmuramoyl-pentapeptide-transferase (meso-2,6-diaminopimelate) | Undecaprenyl phosphate + UDP-N-acetylmuramoyl-L-alanyl-D-glutamyl-meso-2,6-diaminopimeloyl-D-alanyl-D-alanine → Undecaprenyl-diphospho-N-acetylmuramoyl-L-alanyl-D-glutamyl-meso-2,6-diaminopimeloyl-D-alanyl-D-alanine + UMP | cytosol | 2.7.8.13 | BD54_RS18810 | -
UDP-N-acetylglucosamine-N-acetylmuramyl-(pentapeptide)pyrophosphoryl-undecaprenol N-acetylglucosamine transferase | UDP-N-acetyl-alpha-D-glucosamine(2-) + Undecaprenyl-diphospho-N-acetylmuramoyl-L-alanyl-D-glutamyl-meso-2,6-diaminopimeloyl-D-alanyl-D-alanine → H+ + Undecaprenyl-diphospho-N-acetylmuramoyl-(N-acetylglucosamine)-L-ala-D-glu-meso-2,6-diaminopimeloyl-D-ala-D-ala + UDP | cytosol | 2.4.1.227 | BD54_RS18825 | -
glutamine synthetase (uaagmda) | ATP + Ammonium + Undecaprenyl-diphospho-N-acetylmuramoyl-(N-acetylglucosamine)-L-ala-D-glu-meso-2,6-diaminopimeloyl-D-ala-D-ala → ADP + H+ + phosphate + Undecaprenyl-diphospho-N-acetylmuramoyl-(N-acetylglucosamine)-L-alanyl-D-glutaminyl-meso-2,6-diaminopimeloyl-D-alanyl-D-alanine | cytosol | 6.3.1.2 | BD54_RS08015 | -
Peptidoglycan subunit synthesis | Peptidoglycan polymer (n-1 subunits) + H+ + Undecaprenyl-diphospho-N-acetylmuramoyl-(N-acetylglucosamine)-L-ala-D-glu-meso-2,6-diaminopimeloyl-D-ala-D-ala → Peptidoglycan polymer (n subunits) + CO2 + Undecaprenyl diphosphate | cytosol | - | BD54_RS16000 or BD54_RS19155 | -
undecaprenyl-diphosphatase | H2O + Undecaprenyl diphosphate → H+ + phosphate + Undecaprenyl phosphate | cytosol | 3.6.1.27 | BD54_RS09885 | -
UDP-N-acetylglucosamine:undecaprenylphosphate N-acetylglucosamine -1-phosphate transferase | UDP-N-acetyl-alpha-D-glucosamine(2-) + Undecaprenyl phosphate → UMP + Undecaprenyl diphospho N-acetyl-glucosamine | cytosol | 2.7.8.33 | BD54_RS22185 | -
phospho-N-acetylmuramoyl-pentapeptide-transferase (gamma-glutamate) | UDP-N-acetylmuramoyl-L-alanyl-gamma-D-glutamyl-L-lysyl-D-alanyl-D-alanine + Undecaprenyl phosphate → Undecaprenyl-diphospho-N-acetylmuramoyl-L-alanyl-gamma-D-glutamyl-L-lysyl-D-alanyl-D-alanine + UMP | cytosol | 2.7.8.13 | BD54_RS18810 | -
UDP-N-acetylglucosamine-N-acetylmuramyl-(pentapeptide)pyrophosphoryl-undecaprenol N-acetylglucosamine transferase | Undecaprenyl-diphospho-N-acetylmuramoyl-L-alanyl-gamma-D-glutamyl-L-lysyl-D-alanyl-D-alanine + UDP-N-acetyl-alpha-D-glucosamine(2-) → H+ + Undecaprenyl-diphospho-N-acetylmuramoyl-(N-acetylglucosamine)-L-alanyl-gamma-D-glutamyl-L-lysyl-D-alanyl-D-alanine + UDP | cytosol | 2.4.1.227 | BD54_RS18825 | -
glutamine synthetase (uaaGgla) | ATP + Ammonium + Undecaprenyl-diphospho-N-acetylmuramoyl-(N-acetylglucosamine)-L-alanyl-gamma-D-glutamyl-L-lysyl-D-alanyl-D-alanine → ADP + H+ + phosphate + Undecaprenyl-diphospho-N-acetylmuramoyl-(N-acetylglucosamine)-L-alanyl-D-isoglutaminyl-L-lysyl-D-alanyl-D-alanine | cytosol | 6.3.1.2 | BD54_RS08015 | -
Undecaprenyl diphosphate synthase | Farnesyl diphosphate + 8 Isopentenyl diphosphate → 8 Diphosphate + Undecaprenyl diphosphate | cytosol | 2.5.1.31 | BD54_RS16120 | -
URFGTT | 2-Octaprenyl-6-methoxy-1,4-benzoquinone + S-Adenosyl-L-methionine → 2-Octaprenyl-3-methyl-6-methoxy-1,4-benzoquinone + S-Adenosyl-L-homocysteine + H+ | cytosol | 2.1.1.- | 1163738.3.1084_13.peg | -